One subsystem of EMBL GEMs Ruminococcus flavefaciens MC2020, a genome-scale metabolic model of Ruminococcus flavefaciens MC2020: 30 reactions and 1 gene.
The model file names no subsystems; reactions are grouped by the subsystem or pathway that their identifiers have in BiGG, VMH, KEGG or MetaCyc, so a group may be only a fragment of its pathway.

reaction | equation | compartment | EC | gene rule | PMID
LalaDgluMdap (tripeptide) transport via diffusion (extracellular to periplasm) | L-alanine-D-glutamate-meso-2,6-diaminoheptanedioate [extracellular space] ⇌ L-alanine-D-glutamate-meso-2,6-diaminoheptanedioate [periplasm] | several | - | - | -
LalaDgluMdapDala (pentapeptide) transport via diffusion (extracellular to periplasm) | L-alanine-D-glutamate-meso-2,6-diaminoheptanedioate-D-alanine [extracellular space] ⇌ L-alanine-D-glutamate-meso-2,6-diaminoheptanedioate-D-alanine [periplasm] | several | - | - | -
D-alanyl-D-alanine (DalaDala) transport via diffusion (extracellular to periplasm) | D-Alanyl-D-alanine [extracellular space] ⇌ D-Alanyl-D-alanine [periplasm] | several | - | - | -
GlcNAc-anhMurNAc transport via diffusion (extracellular to periplasm) | N-Acetyl-D-glucosamine(anhydrous)N-Acetylmuramic acid [extracellular space] ⇌ N-Acetyl-D-glucosamine(anhydrous)N-Acetylmuramic acid [periplasm] | several | - | - | -
Calcium (Ca+2) transport via diffusion (extracellular to periplasm) | Calcium [extracellular space] ⇌ Calcium [periplasm] | several | 3.6.3.8 | - | -
Cadmium (Cd+2) transport via diffusion (extracellular to periplasm) | Cadmium [extracellular space] ⇌ Cadmium [periplasm] | several | - | - | -
Copper (Cu+2) transport via diffusion (extracellular to periplasm) | Cu2+ [extracellular space] ⇌ Cu2+ [periplasm] | several | - | - | -
D-Alanine transport via diffusion (extracellular to periplasm) | D-Alanine [extracellular space] ⇌ D-Alanine [periplasm] | several | - | - | -
D-arabinose transport via diffusion (extracellular to periplasm) | D Arabinose [extracellular space] ⇌ D Arabinose [periplasm] | several | - | WP_031561603.1 | -
Decanoate transport via diffusion (extracellular to periplasm) | Decanoate (n-C10:0) [extracellular space] ⇌ Decanoate (n-C10:0) [periplasm] | several | - | - | -
Iron (II) transport via diffusion (extracellular to periplasm) | Fe2+ [extracellular space] ⇌ Fe2+ [periplasm] | several | - | - | -
Glycero-3-phosphoethanolamine transport via diffusion (extracellular to periplasm) | Sn-Glycero-3-phosphoethanolamine [extracellular space] ⇌ Sn-Glycero-3-phosphoethanolamine [periplasm] | several | - | - | -
Glycerophoglycerol transport via diffusion (extracellular to periplasm) | Glycerophosphoglycerol [extracellular space] ⇌ Glycerophosphoglycerol [periplasm] | several | - | - | -
Glucose transport via diffusion (extracellular to periplasm) | D-Glucose [extracellular space] ⇌ D-Glucose [periplasm] | several | - | - | -
Glycerol-3-phosphate transport via diffusion (extracellular to periplasm) | Glycerol 3-phosphate [extracellular space] ⇌ Glycerol 3-phosphate [periplasm] | several | - | - | -
Glycerol transport via diffusion (extracellular to periplasm) | Glycerol [extracellular space] ⇌ Glycerol [periplasm] | several | - | - | -
H2O transport via diffusion (extracellular to periplasm) | H2O [extracellular space] ⇌ H2O [periplasm] | several | - | none (spontaneous) | -
H2s transport via diffusion (extracellular to periplasm) | Hydrogen sulfide [extracellular space] ⇌ Hydrogen sulfide [periplasm] | several | - | - | -
Potassium transport via diffusion (extracellular to periplasm) | Potassium [extracellular space] ⇌ Potassium [periplasm] | several | - | - | -
Magnesium (Mg+2) transport via diffusion (extracellular to periplasm) | Magnesium [extracellular space] ⇌ Magnesium [periplasm] | several | - | - | -
Manganese (Mn+2) transport via diffusion (extracellular to periplasm) | Mn2+ [extracellular space] ⇌ Mn2+ [periplasm] | several | - | - | -
Ammonia transport via diffusion (extracellular to periplasm) | Ammonium [extracellular space] ⇌ Ammonium [periplasm] | several | - | none (spontaneous) | -
Nitrite transport via diffusion (extracellular to periplasm) | Nitrite [extracellular space] ⇌ Nitrite [periplasm] | several | - | - | -
Octanoate transport via diffusion (extracellular to periplasm) | Octanoate (n-C8:0) [extracellular space] ⇌ Octanoate (n-C8:0) [periplasm] | several | - | - | -
Phosphate transport via diffusion (extracellular to periplasm) | Phosphate [extracellular space] ⇌ Phosphate [periplasm] | several | - | - | -
Pantothenate transport via diffusion (extracellular to periplasm) | (R)-Pantothenate [extracellular space] ⇌ (R)-Pantothenate [periplasm] | several | - | - | -
Propionate transport via diffusion | Propionate (n-C3:0) [extracellular space] ⇌ Propionate (n-C3:0) [periplasm] | several | - | - | -
Ribose transport via diffusion (extracellular to periplasm) | D-Ribose [extracellular space] ⇌ D-Ribose [periplasm] | several | - | - | -
Sulfate transport via diffusion (extracellular to periplasm) | Sulfate [extracellular space] ⇌ Sulfate [periplasm] | several | - | - | -
L-xylulose transport via diffusion (extracellular to periplasm) | L-Xylulose [extracellular space] ⇌ L-Xylulose [periplasm] | several | - | - | -

Subsystem: Transport, Outer Membrane Porin